Sterol Metabolism in Saccharomyces cerevisiae S288C
Subsystem of SciMM904wyr1 (JBEI/jqmm), a genome-scale metabolic model of Saccharomyces cerevisiae S288C. It holds 49 reactions and 32 genes.

1. C s24 sterol reductase  endoplamic reticular, EC 1.3.1.71
   Ergosta-5,7,22,24,(28)-tetraen-3beta-ol + H+ + NADPH => Ergosterol + NADP+  (endoplasmic reticulum)
   Genes: ERG4 [YGL012W]

2. Episterol ester hydrolase  yeast specific  extracellular
   0.01 episterol ester, yeast-specific + H2O => 0.01 episterol + H+ + 0.02 Hexadecanoate (n-C16:0) + 0.655 Hexadecenoate (n-C16:1) + 0.01 hexacosanoate (n-C26:0) + 0.03 octadecanoate (n-C18:0) + 0.27 octadecenoate (n-C18:1) + 0.015 tetradecanoate (n-C14:0)  (extracellular space)
   Genes: YEH2 [YLR020C]

3. Ergosterol ester hydrolase  yeast specific  extracellular
   0.01 ergosterol ester, yeast-specific + H2O => 0.01 Ergosterol + H+ + 0.02 Hexadecanoate (n-C16:0) + 0.655 Hexadecenoate (n-C16:1) + 0.01 hexacosanoate (n-C26:0) + 0.03 octadecanoate (n-C18:0) + 0.27 octadecenoate (n-C18:1) + 0.015 tetradecanoate (n-C14:0)  (extracellular space)
   Genes: YEH2 [YLR020C]

4. Fecosterol ester hydrolase  yeast specific  extracellular
   0.01 fecosterol ester, yeast-specific + H2O => 0.01 fecosterol + H+ + 0.02 Hexadecanoate (n-C16:0) + 0.655 Hexadecenoate (n-C16:1) + 0.01 hexacosanoate (n-C26:0) + 0.03 octadecanoate (n-C18:0) + 0.27 octadecenoate (n-C18:1) + 0.015 tetradecanoate (n-C14:0)  (extracellular space)
   Genes: YEH2 [YLR020C]

5. Hydroxymethylglutaryl CoA reductase, EC 1.1.1.34
   CoA + (R)-Mevalonate + 2 NADP+ <=> 2 H+ + Hydroxymethylglutaryl-CoA + 2 NADPH  (cytosol)
   Genes: HMG2 [YLR450W] or HMG1 [YML075C]

6. Hydroxymethylglutaryl CoA synthase, EC 2.3.3.10
   CoA + H+ + Hydroxymethylglutaryl-CoA <=> Acetoacetyl-CoA + Acetyl-CoA + H2O  (cytosol)
   Genes: ERG13 [YML126C]

7. Hydroxymethylglutaryl CoA synthase  mitochondrial, EC 2.3.3.10
   CoA + H+ + Hydroxymethylglutaryl-CoA <=> Acetoacetyl-CoA + Acetyl-CoA + H2O  (mitochondrion)
   Genes: ERG13 [YML126C]

8. Lanosterol ester hydrolase  yeast specific  extracellular
   H2O + 0.01 lanosterol ester, yeast-specific => H+ + 0.02 Hexadecanoate (n-C16:0) + 0.655 Hexadecenoate (n-C16:1) + 0.01 hexacosanoate (n-C26:0) + 0.01 Lanosterol + 0.03 octadecanoate (n-C18:0) + 0.27 octadecenoate (n-C18:1) + 0.015 tetradecanoate (n-C14:0)  (extracellular space)
   Genes: YEH2 [YLR020C]

9. Lanosterol synthase, EC 5.4.99.7
   (S)-Squalene-2,3-epoxide => Lanosterol  (cytosol)
   Genes: ERG7 [YHR072W]

10. Acyl CoAlanosterol acyltransferase  yeast specific
   0.655 Hexadecenoyl-CoA (n-C16:1CoA) + 0.01 Hexacosanoyl-CoA (n-C26:0CoA) + 0.01 Lanosterol + 0.27 Octadecenoyl-CoA (n-C18:1CoA) + 0.02 Palmitoyl-CoA (n-C16:0CoA) + 0.03 Stearoyl-CoA (n-C18:0CoA) + 0.015 Tetradecanoyl-CoA (n-C14:0CoA) => CoA + 0.01 lanosterol ester, yeast-specific  (cytosol)
   Genes: ARE1 [YCR048W]

11. Lanosterol ester hydrolase  yeast specific
   H2O + 0.01 lanosterol ester, yeast-specific => H+ + 0.02 Hexadecanoate (n-C16:0) + 0.655 Hexadecenoate (n-C16:1) + 0.01 hexacosanoate (n-C26:0) + 0.01 Lanosterol + 0.03 octadecanoate (n-C18:0) + 0.27 octadecenoate (n-C18:1) + 0.015 tetradecanoate (n-C14:0)  (cytosol)
   Genes: TGL1 [YKL140W] or YEH1 [YLL012W]

12. Cytochrome P450 lanosterol 14 alpha demethylase  NADP
   2 H+ + Lanosterol + 3 NADPH + 3 O2 => 4,4-dimethylcholesta-8,14,24-trienol + Formate + 4 H2O + 3 NADP+  (cytosol)
   Genes: ERG11 [YHR007C] and NCP1 [YHR042W]

13. C 14 sterol reductase
   4,4-dimethylcholesta-8,14,24-trienol + H+ + NADPH => 4,4-dimethylzymosterol + NADP+  (cytosol)
   Genes: ERG24 [YNL280C]

14. C 4 sterol methyl oxidase  4 4 dimethylzymosterol
   4,4-dimethylzymosterol + 3 H+ + 3 NADPH + 3 O2 => 4-Methylzymosterol intermediate 1 + 4 H2O + 3 NADP+  (cytosol)
   Genes: ERG25 [YGR060W]

15. C 3 sterol dehydrogenase  4 methylzymosterol, EC 5.3.3.1
   4-Methylzymosterol intermediate 1 + NAD+ => 4-Methylzymosterol intermediate 2 + CO2 + H+ + NADH  (cytosol)
   Genes: ERG26 [YGL001C]

16. C 3 sterol keto reductase  4 methylzymosterol, EC 1.1.1.270
   4-Methylzymosterol intermediate 2 + H+ + NADPH => 4-methylzymosterol + NADP+  (cytosol)
   Genes: ERG27 [YLR100W]

17. C 4 sterol methyl oxidase  4 methylzymosterol
   4-methylzymosterol + 3 H+ + 3 NADPH + 3 O2 => 4 H2O + 3 NADP+ + zymosterol intermediate 1  (cytosol)
   Genes: ERG25 [YGR060W]

18. C 3 sterol dehydrogenase  zymosterol, EC 5.3.3.1
   NAD+ + zymosterol intermediate 1 => CO2 + H+ + NADH + zymosterol intermediate 2  (cytosol)
   Genes: ERG26 [YGL001C]

19. C 3 sterol keto reductase  zymosterol
   H+ + NADPH + zymosterol intermediate 2 => NADP+ + zymosterol  (cytosol)
   Genes: ERG27 [YLR100W]

20. Cholestenol delta isomerase  lumped reaction, EC 5.3.3.5
   S-Adenosyl-L-methionine + O2 + zymosterol => S-Adenosyl-L-homocysteine + Ergosta-5,7,22,24,(28)-tetraen-3beta-ol + H+ + 2 H2O  (cytosol)

21. S adenosyl methionine delta 24 sterol c methyltransferase, EC 2.1.1.41
   S-Adenosyl-L-methionine + zymosterol => S-Adenosyl-L-homocysteine + fecosterol + H+  (cytosol)
   Genes: ERG6 [YML008C]

22. C 8 sterol isomerase
   fecosterol => episterol  (cytosol)
   Genes: ERG2 [YMR202W]

23. C 5 sterol desaturase
   episterol + H+ + NADPH + O2 => ergosta-5,7,24(28)-trienol + 2 H2O + NADP+  (cytosol)
   Genes: ERG3 [YLR056W]

24. C 22 sterol desaturase  NADP
   ergosta-5,7,24(28)-trienol + H+ + NADPH + O2 => Ergosta-5,7,22,24,(28)-tetraen-3beta-ol + 2 H2O + NADP+  (cytosol)
   Genes: ERG5 [YMR015C] and NCP1 [YHR042W]

25. C 22 sterol desaturase  NAD
   ergosta-5,7,24(28)-trienol + H+ + NADH + O2 => Ergosta-5,7,22,24,(28)-tetraen-3beta-ol + 2 H2O + NAD+  (cytosol)
   Genes: (CBR1 [YIL043C] and CYB5 [YNL111C] and ERG5 [YMR015C]) or (CYB5 [YNL111C] and ERG5 [YMR015C] and MCR1 [YKL150W])

26. Acyl CoAepisterol acyltransferase  yeast specific
   0.01 episterol + 0.655 Hexadecenoyl-CoA (n-C16:1CoA) + 0.01 Hexacosanoyl-CoA (n-C26:0CoA) + 0.27 Octadecenoyl-CoA (n-C18:1CoA) + 0.02 Palmitoyl-CoA (n-C16:0CoA) + 0.03 Stearoyl-CoA (n-C18:0CoA) + 0.015 Tetradecanoyl-CoA (n-C14:0CoA) => CoA + 0.01 episterol ester, yeast-specific  (cytosol)
   Genes: ARE1 [YCR048W]

27. Episterol ester hydrolase  yeast specific
   0.01 episterol ester, yeast-specific + H2O => 0.01 episterol + H+ + 0.02 Hexadecanoate (n-C16:0) + 0.655 Hexadecenoate (n-C16:1) + 0.01 hexacosanoate (n-C26:0) + 0.03 octadecanoate (n-C18:0) + 0.27 octadecenoate (n-C18:1) + 0.015 tetradecanoate (n-C14:0)  (cytosol)
   Genes: YEH1 [YLL012W] or TGL1 [YKL140W]

28. Acyl CoAfecosterol acyltransferase  yeast specific
   0.01 fecosterol + 0.655 Hexadecenoyl-CoA (n-C16:1CoA) + 0.01 Hexacosanoyl-CoA (n-C26:0CoA) + 0.27 Octadecenoyl-CoA (n-C18:1CoA) + 0.02 Palmitoyl-CoA (n-C16:0CoA) + 0.03 Stearoyl-CoA (n-C18:0CoA) + 0.015 Tetradecanoyl-CoA (n-C14:0CoA) => CoA + 0.01 fecosterol ester, yeast-specific  (cytosol)
   Genes: ARE1 [YCR048W]

29. Fecosterol ester hydrolase  yeast specific
   0.01 fecosterol ester, yeast-specific + H2O => 0.01 fecosterol + H+ + 0.02 Hexadecanoate (n-C16:0) + 0.655 Hexadecenoate (n-C16:1) + 0.01 hexacosanoate (n-C26:0) + 0.03 octadecanoate (n-C18:0) + 0.27 octadecenoate (n-C18:1) + 0.015 tetradecanoate (n-C14:0)  (cytosol)
   Genes: TGL1 [YKL140W] or YEH1 [YLL012W]

30. Acyl CoAzymosterol acyltransferase  yeast specific
   0.655 Hexadecenoyl-CoA (n-C16:1CoA) + 0.01 Hexacosanoyl-CoA (n-C26:0CoA) + 0.27 Octadecenoyl-CoA (n-C18:1CoA) + 0.02 Palmitoyl-CoA (n-C16:0CoA) + 0.03 Stearoyl-CoA (n-C18:0CoA) + 0.015 Tetradecanoyl-CoA (n-C14:0CoA) + 0.01 zymosterol => CoA + 0.01 zymosterol ester, yeast-specific  (cytosol)
   Genes: ARE1 [YCR048W]

31. Zymosterol ester hydrolase  yeast specific
   H2O + 0.01 zymosterol ester, yeast-specific => H+ + 0.02 Hexadecanoate (n-C16:0) + 0.655 Hexadecenoate (n-C16:1) + 0.01 hexacosanoate (n-C26:0) + 0.03 octadecanoate (n-C18:0) + 0.27 octadecenoate (n-C18:1) + 0.015 tetradecanoate (n-C14:0) + 0.01 zymosterol  (cytosol)
   Genes: TGL1 [YKL140W] or YEH1 [YLL012W]

32. Cytochrome P450 lanosterol 14 alpha demethylase  NAD
   2 H+ + Lanosterol + 3 NADH + 3 O2 => 4,4-dimethylcholesta-8,14,24-trienol + Formate + 4 H2O + 3 NAD+  (cytosol)
   Genes: (CYB5 [YNL111C] and ERG11 [YHR007C] and MCR1 [YKL150W]) or (CBR1 [YIL043C] and CYB5 [YNL111C] and ERG11 [YHR007C])

33. Mevalonate kinase  atp, EC 2.7.1.36
   ATP + (R)-Mevalonate => (R)-5-Phosphomevalonate + ADP + H+  (cytosol)
   Genes: ERG12 [YMR208W]

34. Phosphomevalonate kinase, EC 2.7.4.2
   (R)-5-Phosphomevalonate + ATP => (R)-5-Diphosphomevalonate + ADP  (cytosol)
   Genes: ERG8 [YMR220W]

35. Diphosphomevalonate decarboxylase, EC 4.1.1.33
   (R)-5-Diphosphomevalonate + ATP => ADP + CO2 + Isopentenyl diphosphate + Phosphate  (cytosol)
   Genes: MVD1 [YNR043W]

36. Dimethylallyltranstransferase, EC 2.5.1.1
   Dimethylallyl diphosphate + Isopentenyl diphosphate => Geranyl diphosphate + Diphosphate  (cytosol)
   Genes: ERG20 [YJL167W]

37. Geranyltranstransferase, EC 2.5.1.10
   Geranyl diphosphate + Isopentenyl diphosphate => Farnesyl diphosphate + Diphosphate  (cytosol)
   Genes: ERG20 [YJL167W]

38. Farnesyltranstransferase, EC 2.5.1.29
   Farnesyl diphosphate + Isopentenyl diphosphate => Geranylgeranyl diphosphate + Diphosphate  (cytosol)
   Genes: BTS1 [YPL069C]

39. Squalene synthase, EC 2.5.1.21
   2 Farnesyl diphosphate + H+ + NADPH => NADP+ + 2 Diphosphate + Squalene  (cytosol)
   Genes: ERG9 [YHR190W]

40. Isopentenyl-diphosphate D-isomerase, EC 5.3.3.2
   Isopentenyl diphosphate <=> Dimethylallyl diphosphate  (cytosol)
   Genes: IDI1 [YPL117C]

41. Mevalonate kinase  ctp, EC 2.7.1.36
   CTP + (R)-Mevalonate => (R)-5-Phosphomevalonate + CDP + H+  (cytosol)
   Genes: ERG12 [YMR208W]

42. Mevalonate kinase  gtp, EC 2.7.1.36
   GTP + (R)-Mevalonate => (R)-5-Phosphomevalonate + GDP + H+  (cytosol)
   Genes: ERG12 [YMR208W]

43. Mevalonate kinase  utp, EC 2.7.1.36
   (R)-Mevalonate + UTP => (R)-5-Phosphomevalonate + H+ + UDP  (cytosol)
   Genes: ERG12 [YMR208W]

44. Squalene epoxidase  endoplasmic reticular  NADP, EC 1.14.13.132, 1.14.14.17, 1.14.99.7
   H+ + NADPH + O2 + Squalene => (S)-Squalene-2,3-epoxide + H2O + NADP+  (endoplasmic reticulum)
   Genes: ERG1 [YGR175C] and NCP1 [YHR042W]

45. Squalene epoxidase  endoplasmic reticular  NAD
   H+ + NADH + O2 + Squalene => (S)-Squalene-2,3-epoxide + H2O + NAD+  (endoplasmic reticulum)
   Genes: (CBR1 [YIL043C] and CYB5 [YNL111C] and ERG1 [YGR175C]) or (CYB5 [YNL111C] and ERG1 [YGR175C] and MCR1 [YKL150W])

46. Zymosterol ester hydrolase  yeast specific  extracellular
   H2O + 0.01 zymosterol ester, yeast-specific => H+ + 0.02 Hexadecanoate (n-C16:0) + 0.655 Hexadecenoate (n-C16:1) + 0.01 hexacosanoate (n-C26:0) + 0.03 octadecanoate (n-C18:0) + 0.27 octadecenoate (n-C18:1) + 0.015 tetradecanoate (n-C14:0) + 0.01 zymosterol  (extracellular space)
   Genes: YEH2 [YLR020C]

47. Acyl CoAergosterol acyltransferase  yeast specific
   0.01 Ergosterol + 0.655 Hexadecenoyl-CoA (n-C16:1CoA) + 0.01 Hexacosanoyl-CoA (n-C26:0CoA) + 0.27 Octadecenoyl-CoA (n-C18:1CoA) + 0.02 Palmitoyl-CoA (n-C16:0CoA) + 0.03 Stearoyl-CoA (n-C18:0CoA) + 0.015 Tetradecanoyl-CoA (n-C14:0CoA) => CoA + 0.01 ergosterol ester, yeast-specific  (cytosol)
   Genes: ARE1 [YCR048W] or ARE2 [YNR019W]

48. Ergosterol ester hydrolase  yeast specific
   0.01 ergosterol ester, yeast-specific + H2O => 0.01 Ergosterol + H+ + 0.02 Hexadecanoate (n-C16:0) + 0.655 Hexadecenoate (n-C16:1) + 0.01 hexacosanoate (n-C26:0) + 0.03 octadecanoate (n-C18:0) + 0.27 octadecenoate (n-C18:1) + 0.015 tetradecanoate (n-C14:0)  (cytosol)
   Genes: TGL1 [YKL140W] or YEH1 [YLL012W]

49. UDP glucoseergosterol glucosyltransferase, EC 2.4.1.173
   Ergosterol + UDPglucose => ergosterol 3-beta-D-glucoside + H+ + UDP  (cytosol)
   Genes: ATG26 [YLR189C]